Fatty acid metabolism - Paraburkholderia phenoliruptrix
KEGG pathway bpx01212
Organism: Paraburkholderia phenoliruptrix (Prokaryotes > Bacteria > Betaproteobacteria > Paraburkholderia)
Genes are placed on KEGG's reference pathway by orthology. The organism may not use every step.
Class: Pathway map

Fatty acid biosynthesis, elongation (module M00083, complete in this genome):
1. Acetyl-[acyl-carrier protein] + Malonyl-[acyl-carrier protein] => Acetoacetyl-[acp]. Acetyl-[acyl-carrier protein] + Malonyl-[acyl-carrier protein] <=> Acetoacetyl-[acp] + CO2 + Acyl-carrier protein (R04355, EC 2.3.1.179, 2.3.1.41). Catalysed by 3-oxoacyl-[acyl-carrier-protein] synthase I: BUPH_03251, BUPH_03255; 3-oxoacyl-[acyl-carrier-protein] synthase II: BUPH_03119, BUPH_03252.
2. Acetoacetyl-[acp] => (3R)-3-Hydroxybutanoyl-[acyl-carrier protein]. (3R)-3-Hydroxybutanoyl-[acyl-carrier protein] + NADP+ <=> Acetoacetyl-[acp] + NADPH + H+ (R04533, EC 1.1.1.100). Catalysed by 3-oxoacyl-[acyl-carrier protein] reductase: BUPH_00940, BUPH_00957, BUPH_01772, BUPH_01940, BUPH_02082, BUPH_03121, BUPH_03253, yhdF (BUPH_04438), BUPH_04924, BUPH_04941, BUPH_05199, BUPH_05336, BUPH_06491.
3. (3R)-3-Hydroxybutanoyl-[acyl-carrier protein] => But-2-enoyl-[acyl-carrier protein]. (3R)-3-Hydroxybutanoyl-[acyl-carrier protein] <=> But-2-enoyl-[acyl-carrier protein] + H2O (R04428, EC 4.2.1.59). Catalysed by 3-hydroxyacyl-[acyl-carrier-protein] dehydratase: BUPH_02723.
4. But-2-enoyl-[acyl-carrier protein] => Butyryl-[acp]. Butyryl-[acp] + NAD+ <=> But-2-enoyl-[acyl-carrier protein] + NADH + H+ (R04429, EC 1.3.1.9). Catalysed by enoyl-[acyl-carrier protein] reductase / trans-2-enoyl-CoA reductase (NAD+): BUPH_02143.
5. Butyryl-[acp] + Malonyl-[acyl-carrier protein] => 3-Oxohexanoyl-[acp]. Butyryl-[acp] + Malonyl-[acyl-carrier protein] <=> 3-Oxohexanoyl-[acp] + CO2 + Acyl-carrier protein (R04952, EC 2.3.1.179, 2.3.1.41). Catalysed by 3-oxoacyl-[acyl-carrier-protein] synthase I: BUPH_03251, BUPH_03255; 3-oxoacyl-[acyl-carrier-protein] synthase II: BUPH_03119, BUPH_03252.
6. 3-Oxohexanoyl-[acp] => (3R)-3-Hydroxyhexanoyl-[acyl-carrier protein]. (3R)-3-Hydroxyhexanoyl-[acyl-carrier protein] + NADP+ <=> 3-Oxohexanoyl-[acp] + NADPH + H+ (R04953, EC 1.1.1.100). Catalysed by 3-oxoacyl-[acyl-carrier protein] reductase: BUPH_00940, BUPH_00957, BUPH_01772, BUPH_01940, BUPH_02082, BUPH_03121, BUPH_03253, yhdF, BUPH_04924, BUPH_04941, BUPH_05199, BUPH_05336, BUPH_06491.
7. (3R)-3-Hydroxyhexanoyl-[acyl-carrier protein] => trans-Hex-2-enoyl-[acp]. (3R)-3-Hydroxyhexanoyl-[acyl-carrier protein] <=> trans-Hex-2-enoyl-[acp] + H2O (R04954, EC 4.2.1.59). Catalysed by 3-hydroxyacyl-[acyl-carrier-protein] dehydratase: BUPH_02723.
8. trans-Hex-2-enoyl-[acp] => Hexanoyl-[acp]. Hexanoyl-[acp] + NAD+ <=> trans-Hex-2-enoyl-[acp] + NADH + H+ (R04955, EC 1.3.1.9). Catalysed by enoyl-[acyl-carrier protein] reductase / trans-2-enoyl-CoA reductase (NAD+): BUPH_02143.
9. Hexanoyl-[acp] + Malonyl-[acyl-carrier protein] => 3-Oxooctanoyl-[acp]. Hexanoyl-[acp] + Malonyl-[acyl-carrier protein] <=> 3-Oxooctanoyl-[acp] + CO2 + Acyl-carrier protein (R04957, EC 2.3.1.179, 2.3.1.41). Catalysed by 3-oxoacyl-[acyl-carrier-protein] synthase I: BUPH_03251, BUPH_03255; 3-oxoacyl-[acyl-carrier-protein] synthase II: BUPH_03119, BUPH_03252.
10. 3-Oxooctanoyl-[acp] => (3R)-3-Hydroxyoctanoyl-[acyl-carrier protein]. (3R)-3-Hydroxyoctanoyl-[acyl-carrier protein] + NADP+ <=> 3-Oxooctanoyl-[acp] + NADPH + H+ (R04536, EC 1.1.1.100). Catalysed by 3-oxoacyl-[acyl-carrier protein] reductase: BUPH_00940, BUPH_00957, BUPH_01772, BUPH_01940, BUPH_02082, BUPH_03121, BUPH_03253, yhdF, BUPH_04924, BUPH_04941, BUPH_05199, BUPH_05336, BUPH_06491.
11. (3R)-3-Hydroxyoctanoyl-[acyl-carrier protein] => trans-Oct-2-enoyl-[acp]. (3R)-3-Hydroxyoctanoyl-[acyl-carrier protein] <=> trans-Oct-2-enoyl-[acp] + H2O (R04537, EC 4.2.1.59). Catalysed by 3-hydroxyacyl-[acyl-carrier-protein] dehydratase: BUPH_02723.
12. trans-Oct-2-enoyl-[acp] => Octanoyl-[acp]. Octanoyl-[acp] + NAD+ <=> trans-Oct-2-enoyl-[acp] + NADH + H+ (R04958, EC 1.3.1.9). Catalysed by enoyl-[acyl-carrier protein] reductase / trans-2-enoyl-CoA reductase (NAD+): BUPH_02143.
13. Octanoyl-[acp] + Malonyl-[acyl-carrier protein] => 3-Oxodecanoyl-[acp]. Octanoyl-[acp] + Malonyl-[acyl-carrier protein] <=> 3-Oxodecanoyl-[acp] + CO2 + Acyl-carrier protein (R04960, EC 2.3.1.179, 2.3.1.41). Catalysed by 3-oxoacyl-[acyl-carrier-protein] synthase I: BUPH_03251, BUPH_03255; 3-oxoacyl-[acyl-carrier-protein] synthase II: BUPH_03119, BUPH_03252.
14. 3-Oxodecanoyl-[acp] => (3R)-3-Hydroxydecanoyl-[acyl-carrier protein]. (3R)-3-Hydroxydecanoyl-[acyl-carrier protein] + NADP+ <=> 3-Oxodecanoyl-[acp] + NADPH (R04534, EC 1.1.1.100). Catalysed by 3-oxoacyl-[acyl-carrier protein] reductase: BUPH_00940, BUPH_00957, BUPH_01772, BUPH_01940, BUPH_02082, BUPH_03121, BUPH_03253, yhdF, BUPH_04924, BUPH_04941, BUPH_05199, BUPH_05336, BUPH_06491.
15. (3R)-3-Hydroxydecanoyl-[acyl-carrier protein] => trans-Dec-2-enoyl-[acp]. (3R)-3-Hydroxydecanoyl-[acyl-carrier protein] <=> trans-Dec-2-enoyl-[acp] + H2O (R04535, EC 4.2.1.59). Catalysed by 3-hydroxyacyl-[acyl-carrier-protein] dehydratase: BUPH_02723.
16. trans-Dec-2-enoyl-[acp] => Decanoyl-[acp]. Decanoyl-[acp] + NAD+ <=> trans-Dec-2-enoyl-[acp] + NADH + H+ (R04961, EC 1.3.1.9). Catalysed by enoyl-[acyl-carrier protein] reductase / trans-2-enoyl-CoA reductase (NAD+): BUPH_02143.
17. Decanoyl-[acp] + Malonyl-[acyl-carrier protein] => 3-Oxododecanoyl-[acp]. Decanoyl-[acp] + Malonyl-[acyl-carrier protein] <=> 3-Oxododecanoyl-[acp] + CO2 + Acyl-carrier protein (R04963, EC 2.3.1.179, 2.3.1.41). Catalysed by 3-oxoacyl-[acyl-carrier-protein] synthase I: BUPH_03251, BUPH_03255; 3-oxoacyl-[acyl-carrier-protein] synthase II: BUPH_03119, BUPH_03252.
18. 3-Oxododecanoyl-[acp] => (3R)-3-Hydroxydodecanoyl-[acyl-carrier protein]. (3R)-3-Hydroxydodecanoyl-[acyl-carrier protein] + NADP+ <=> 3-Oxododecanoyl-[acp] + NADPH + H+ (R04964, EC 1.1.1.100). Catalysed by 3-oxoacyl-[acyl-carrier protein] reductase: BUPH_00940, BUPH_00957, BUPH_01772, BUPH_01940, BUPH_02082, BUPH_03121, BUPH_03253, yhdF, BUPH_04924, BUPH_04941, BUPH_05199, BUPH_05336, BUPH_06491.
19. (3R)-3-Hydroxydodecanoyl-[acyl-carrier protein] => trans-Dodec-2-enoyl-[acp]. (3R)-3-Hydroxydodecanoyl-[acyl-carrier protein] <=> trans-Dodec-2-enoyl-[acp] + H2O (R04965, EC 4.2.1.59). Catalysed by 3-hydroxyacyl-[acyl-carrier-protein] dehydratase: BUPH_02723.
20. trans-Dodec-2-enoyl-[acp] => Dodecanoyl-[acyl-carrier protein]. Dodecanoyl-[acyl-carrier protein] + NAD+ <=> trans-Dodec-2-enoyl-[acp] + NADH + H+ (R04724, EC 1.3.1.9). Catalysed by enoyl-[acyl-carrier protein] reductase / trans-2-enoyl-CoA reductase (NAD+): BUPH_02143.
21. Dodecanoyl-[acyl-carrier protein] + Malonyl-[acyl-carrier protein] => 3-Oxotetradecanoyl-[acp]. Dodecanoyl-[acyl-carrier protein] + Malonyl-[acyl-carrier protein] <=> 3-Oxotetradecanoyl-[acp] + CO2 + Acyl-carrier protein (R04726, EC 2.3.1.179, 2.3.1.41). Catalysed by 3-oxoacyl-[acyl-carrier-protein] synthase I: BUPH_03251, BUPH_03255; 3-oxoacyl-[acyl-carrier-protein] synthase II: BUPH_03119, BUPH_03252.
22. 3-Oxotetradecanoyl-[acp] => (3R)-3-Hydroxytetradecanoyl-[acyl-carrier protein]. (3R)-3-Hydroxytetradecanoyl-[acyl-carrier protein] + NADP+ <=> 3-Oxotetradecanoyl-[acp] + NADPH + H+ (R04566, EC 1.1.1.100). Catalysed by 3-oxoacyl-[acyl-carrier protein] reductase: BUPH_00940, BUPH_00957, BUPH_01772, BUPH_01940, BUPH_02082, BUPH_03121, BUPH_03253, yhdF, BUPH_04924, BUPH_04941, BUPH_05199, BUPH_05336, BUPH_06491.
23. (3R)-3-Hydroxytetradecanoyl-[acyl-carrier protein] => trans-Tetradec-2-enoyl-[acp]. (3R)-3-Hydroxytetradecanoyl-[acyl-carrier protein] <=> trans-Tetradec-2-enoyl-[acp] + H2O (R04568, EC 4.2.1.59). Catalysed by 3-hydroxyacyl-[acyl-carrier-protein] dehydratase: BUPH_02723.
24. trans-Tetradec-2-enoyl-[acp] => Tetradecanoyl-[acp]. Tetradecanoyl-[acp] + NAD+ <=> trans-Tetradec-2-enoyl-[acp] + NADH + H+ (R04966, EC 1.3.1.9). Catalysed by enoyl-[acyl-carrier protein] reductase / trans-2-enoyl-CoA reductase (NAD+): BUPH_02143.
25. Tetradecanoyl-[acp] + Malonyl-[acyl-carrier protein] => 3-Oxohexadecanoyl-[acp]. Tetradecanoyl-[acp] + Malonyl-[acyl-carrier protein] <=> 3-Oxohexadecanoyl-[acp] + CO2 + Acyl-carrier protein (R04968, EC 2.3.1.179, 2.3.1.41). Catalysed by 3-oxoacyl-[acyl-carrier-protein] synthase I: BUPH_03251, BUPH_03255; 3-oxoacyl-[acyl-carrier-protein] synthase II: BUPH_03119, BUPH_03252.
26. 3-Oxohexadecanoyl-[acp] => (3R)-3-Hydroxypalmitoyl-[acyl-carrier protein]. (3R)-3-Hydroxypalmitoyl-[acyl-carrier protein] + NADP+ <=> 3-Oxohexadecanoyl-[acp] + NADPH + H+ (R04543, EC 1.1.1.100). Catalysed by 3-oxoacyl-[acyl-carrier protein] reductase: BUPH_00940, BUPH_00957, BUPH_01772, BUPH_01940, BUPH_02082, BUPH_03121, BUPH_03253, yhdF, BUPH_04924, BUPH_04941, BUPH_05199, BUPH_05336, BUPH_06491.
27. (3R)-3-Hydroxypalmitoyl-[acyl-carrier protein] => trans-Hexadec-2-enoyl-[acp]. (3R)-3-Hydroxypalmitoyl-[acyl-carrier protein] <=> trans-Hexadec-2-enoyl-[acp] + H2O (R04544, EC 4.2.1.59). Catalysed by 3-hydroxyacyl-[acyl-carrier-protein] dehydratase: BUPH_02723.
28. trans-Hexadec-2-enoyl-[acp] => Hexadecanoyl-[acp]. Hexadecanoyl-[acp] + NAD+ <=> trans-Hexadec-2-enoyl-[acp] + NADH + H+ (R04969, EC 1.3.1.9). Catalysed by enoyl-[acyl-carrier protein] reductase / trans-2-enoyl-CoA reductase (NAD+): BUPH_02143.

beta-Oxidation (module M00087, complete in this genome):
1. Palmitoyl-CoA => trans-Hexadec-2-enoyl-CoA. Palmitoyl-CoA + FAD <=> trans-Hexadec-2-enoyl-CoA + FADH2 (R01279, EC 1.3.8.7, 1.3.99.-). Catalysed by acyl-CoA dehydrogenase: BUPH_01241, BUPH_02391, BUPH_05136; acyl-CoA dehydrogenase: BUPH_01941.
2. trans-Hexadec-2-enoyl-CoA <=> (S)-3-Hydroxyhexadecanoyl-CoA. (S)-3-Hydroxyhexadecanoyl-CoA <=> trans-Hexadec-2-enoyl-CoA + H2O (R04738, EC 4.2.1.17). Catalysed by enoyl-CoA hydratase: BUPH_06219.
3. (S)-3-Hydroxyhexadecanoyl-CoA <=> 3-Oxopalmitoyl-CoA. (S)-3-Hydroxyhexadecanoyl-CoA + NAD+ <=> 3-Oxopalmitoyl-CoA + NADH + H+ (R04737, EC 1.1.1.35). Catalysed by 3-hydroxyacyl-CoA dehydrogenase: BUPH_02203, BUPH_02979, BUPH_04267.
4. 3-Oxopalmitoyl-CoA <=> Tetradecanoyl-CoA + Acetyl-CoA. Tetradecanoyl-CoA + Acetyl-CoA <=> CoA + 3-Oxopalmitoyl-CoA (R03991, EC 2.3.1.16). Catalysed by acetyl-CoA acyltransferase: BUPH_04268.
5. Tetradecanoyl-CoA => trans-Tetradec-2-enoyl-CoA. Tetradecanoyl-CoA + FAD <=> trans-Tetradec-2-enoyl-CoA + FADH2 (R03990, EC 1.3.8.7, 1.3.99.-). Catalysed by acyl-CoA dehydrogenase: BUPH_01241, BUPH_02391, BUPH_05136; acyl-CoA dehydrogenase: BUPH_01941.
6. trans-Tetradec-2-enoyl-CoA <=> (S)-3-Hydroxytetradecanoyl-CoA. (S)-3-Hydroxytetradecanoyl-CoA <=> trans-Tetradec-2-enoyl-CoA + H2O (R04740, EC 4.2.1.17). Catalysed by enoyl-CoA hydratase: BUPH_06219.
7. (S)-3-Hydroxytetradecanoyl-CoA <=> 3-Oxotetradecanoyl-CoA. (S)-3-Hydroxytetradecanoyl-CoA + NAD+ <=> 3-Oxotetradecanoyl-CoA + NADH (R04739, EC 1.1.1.35). Catalysed by 3-hydroxyacyl-CoA dehydrogenase: BUPH_02203, BUPH_02979, BUPH_04267.
8. 3-Oxotetradecanoyl-CoA <=> Lauroyl-CoA + Acetyl-CoA. Lauroyl-CoA + Acetyl-CoA <=> CoA + 3-Oxotetradecanoyl-CoA (R03858, EC 2.3.1.16). Catalysed by acetyl-CoA acyltransferase: BUPH_04268.
9. Lauroyl-CoA => 2-trans-Dodecenoyl-CoA. Lauroyl-CoA + FAD <=> 2-trans-Dodecenoyl-CoA + FADH2 (R03857, EC 1.3.8.7, 1.3.99.-). Catalysed by acyl-CoA dehydrogenase: BUPH_01241, BUPH_02391, BUPH_05136; acyl-CoA dehydrogenase: BUPH_01941.
10. 2-trans-Dodecenoyl-CoA <=> (S)-3-Hydroxydodecanoyl-CoA. (S)-3-Hydroxydodecanoyl-CoA <=> 2-trans-Dodecenoyl-CoA + H2O (R04170, EC 4.2.1.17). Catalysed by enoyl-CoA hydratase: BUPH_06219.
11. (S)-3-Hydroxydodecanoyl-CoA <=> 3-Oxododecanoyl-CoA. (S)-3-Hydroxydodecanoyl-CoA + NAD+ <=> 3-Oxododecanoyl-CoA + NADH + H+ (R04741, EC 1.1.1.35). Catalysed by 3-hydroxyacyl-CoA dehydrogenase: BUPH_02203, BUPH_02979, BUPH_04267.
12. 3-Oxododecanoyl-CoA <=> Decanoyl-CoA + Acetyl-CoA. Decanoyl-CoA + Acetyl-CoA <=> CoA + 3-Oxododecanoyl-CoA (R04742, EC 2.3.1.16). Catalysed by acetyl-CoA acyltransferase: BUPH_04268.
13. Decanoyl-CoA => trans-Dec-2-enoyl-CoA. Decanoyl-CoA + FAD <=> trans-Dec-2-enoyl-CoA + FADH2 (R04754, EC 1.3.8.7, 1.3.99.-). Catalysed by acyl-CoA dehydrogenase: BUPH_01241, BUPH_02391, BUPH_05136; acyl-CoA dehydrogenase: BUPH_01941.
14. trans-Dec-2-enoyl-CoA <=> (S)-Hydroxydecanoyl-CoA. (S)-Hydroxydecanoyl-CoA <=> trans-Dec-2-enoyl-CoA + H2O (R04744, EC 4.2.1.17). Catalysed by enoyl-CoA hydratase: BUPH_06219.
15. (S)-Hydroxydecanoyl-CoA <=> 3-Oxodecanoyl-CoA. (S)-Hydroxydecanoyl-CoA + NAD+ <=> 3-Oxodecanoyl-CoA + NADH + H+ (R04743, EC 1.1.1.35). Catalysed by 3-hydroxyacyl-CoA dehydrogenase: BUPH_02203, BUPH_02979, BUPH_04267.
16. 3-Oxodecanoyl-CoA <=> Octanoyl-CoA + Acetyl-CoA. Octanoyl-CoA + Acetyl-CoA <=> CoA + 3-Oxodecanoyl-CoA (R03778, EC 2.3.1.16). Catalysed by acetyl-CoA acyltransferase: BUPH_04268.
17. Octanoyl-CoA => trans-Oct-2-enoyl-CoA. Octanoyl-CoA + FAD <=> trans-Oct-2-enoyl-CoA + FADH2 (R03777, EC 1.3.8.7, 1.3.99.-). Catalysed by acyl-CoA dehydrogenase: BUPH_01241, BUPH_02391, BUPH_05136; acyl-CoA dehydrogenase: BUPH_01941.
18. trans-Oct-2-enoyl-CoA <=> (S)-3-Hydroxyoctanoyl-CoA. (S)-3-Hydroxyoctanoyl-CoA <=> trans-Oct-2-enoyl-CoA + H2O (R04746, EC 4.2.1.17). Catalysed by enoyl-CoA hydratase: BUPH_06219.
19. (S)-3-Hydroxyoctanoyl-CoA <=> 3-Oxooctanoyl-CoA. (S)-3-Hydroxyoctanoyl-CoA + NAD+ <=> 3-Oxooctanoyl-CoA + NADH + H+ (R04745, EC 1.1.1.35). Catalysed by 3-hydroxyacyl-CoA dehydrogenase: BUPH_02203, BUPH_02979, BUPH_04267.
20. 3-Oxooctanoyl-CoA <=> Hexanoyl-CoA + Acetyl-CoA. Hexanoyl-CoA + Acetyl-CoA <=> CoA + 3-Oxooctanoyl-CoA (R04747, EC 2.3.1.16). Catalysed by acetyl-CoA acyltransferase: BUPH_04268.
21. Hexanoyl-CoA => trans-Hex-2-enoyl-CoA. Hexanoyl-CoA + FAD <=> trans-Hex-2-enoyl-CoA + FADH2 (R04751, EC 1.3.8.1, 1.3.8.7, 1.3.99.-). Catalysed by butyryl-CoA dehydrogenase: BUPH_04087; acyl-CoA dehydrogenase: BUPH_01241, BUPH_02391, BUPH_05136; acyl-CoA dehydrogenase: BUPH_01941.
22. trans-Hex-2-enoyl-CoA <=> (S)-Hydroxyhexanoyl-CoA. (S)-Hydroxyhexanoyl-CoA <=> trans-Hex-2-enoyl-CoA + H2O (R04749, EC 4.2.1.17). Catalysed by enoyl-CoA hydratase: BUPH_06219.
23. (S)-Hydroxyhexanoyl-CoA <=> 3-Oxohexanoyl-CoA. (S)-Hydroxyhexanoyl-CoA + NAD+ <=> 3-Oxohexanoyl-CoA + NADH + H+ (R04748, EC 1.1.1.35). Catalysed by 3-hydroxyacyl-CoA dehydrogenase: BUPH_02203, BUPH_02979, BUPH_04267.
24. 3-Oxohexanoyl-CoA <=> Butanoyl-CoA + Acetyl-CoA. Acetyl-CoA + Butanoyl-CoA <=> CoA + 3-Oxohexanoyl-CoA (R01177, EC 2.3.1.16, 2.3.1.9). Catalysed by acetyl-CoA C-acetyltransferase: BUPH_01938, BUPH_02202, BUPH_02258, BUPH_02263, BUPH_02481, BUPH_04089; acetyl-CoA acyltransferase: BUPH_04268.
25. Butanoyl-CoA <=> Crotonoyl-CoA. Butanoyl-CoA + FAD <=> FADH2 + Crotonoyl-CoA (R01175, EC 1.3.8.1, 1.3.8.7, 1.3.99.-). Catalysed by butyryl-CoA dehydrogenase: BUPH_04087; acyl-CoA dehydrogenase: BUPH_01241, BUPH_02391, BUPH_05136; acyl-CoA dehydrogenase: BUPH_01941.
26. Crotonoyl-CoA <=> (S)-3-Hydroxybutanoyl-CoA. (S)-3-Hydroxybutanoyl-CoA <=> Crotonoyl-CoA + H2O (R03026, EC 4.2.1.17). Catalysed by enoyl-CoA hydratase: BUPH_06219.
27. (S)-3-Hydroxybutanoyl-CoA <=> Acetoacetyl-CoA. (S)-3-Hydroxybutanoyl-CoA + NAD+ <=> Acetoacetyl-CoA + NADH + H+ (R01975, EC 1.1.1.35). Catalysed by 3-hydroxyacyl-CoA dehydrogenase: BUPH_02203, BUPH_02979, BUPH_04267.
28. Acetoacetyl-CoA <=> Acetyl-CoA. 2 Acetyl-CoA <=> CoA + Acetoacetyl-CoA (R00238, EC 2.3.1.16, 2.3.1.9). Catalysed by acetyl-CoA C-acetyltransferase: BUPH_01938, BUPH_02202, BUPH_02258, BUPH_02263, BUPH_02481, BUPH_04089; acetyl-CoA acyltransferase: BUPH_04268.

Fatty acid biosynthesis, initiation (module M00082, complete in this genome):
1. Acetyl-CoA => Malonyl-CoA. ATP + Acetyl-CoA + HCO3- <=> ADP + Orthophosphate + Malonyl-CoA (R00742, EC 6.4.1.2). Catalysed by acetyl-CoA carboxylase, biotin carboxylase subunit: BUPH_03594; acetyl-CoA carboxylase carboxyl transferase subunit alpha: BUPH_02795; acetyl-CoA carboxylase carboxyl transferase subunit beta: BUPH_01474; acetyl-CoA carboxylase biotin carboxyl carrier protein: BUPH_03593.
2. Malonyl-CoA => Malonyl-[acyl-carrier protein]. Malonyl-CoA + Acyl-carrier protein <=> CoA + Malonyl-[acyl-carrier protein] (R01626, EC 2.3.1.39). Catalysed by [acyl-carrier-protein] S-malonyltransferase: BUPH_03122.
3. From the substrate of step 1: Acetyl-CoA => Acetyl-[acyl-carrier protein]. Reaction R01624. No gene is listed for this step.
4. Acetyl-[acyl-carrier protein] + Malonyl-[acyl-carrier protein] => Acetoacetyl-[acp]. Reaction R04355 (BUPH_03251, BUPH_03255, BUPH_03119, BUPH_03252), as in step 1 of module M00083.
* Alternative to steps 3-4: Acetyl-CoA + Malonyl-[acyl-carrier protein] => Acetoacetyl-[acp]. Acetyl-CoA + Malonyl-[acyl-carrier protein] <=> Acetoacetyl-[acp] + CoA + CO2 (R10707, EC 2.3.1.180). Catalysed by 3-oxoacyl-[acyl-carrier-protein] synthase III: BUPH_03123, BUPH_03789, BUPH_03791.

Further reactions:
* Hexadecanoic acid => Palmitoyl-CoA. ATP + Hexadecanoic acid + CoA <=> AMP + Palmitoyl-CoA + Diphosphate (R01280, EC 6.2.1.3). Catalysed by long-chain-fatty-acid---CoA ligase: BUPH_01937, BUPH_03389, BUPH_03649.
* Hexadecanoyl-[acp] => 3-Oxostearoyl-[acp]. Hexadecanoyl-[acp] + Malonyl-[acyl-carrier protein] <=> 3-Oxostearoyl-[acp] + Acyl-carrier protein + CO2 (R07762, EC 2.3.1.179, 2.3.1.41). Catalysed by 3-oxoacyl-[acyl-carrier-protein] synthase I: BUPH_03251, BUPH_03255; 3-oxoacyl-[acyl-carrier-protein] synthase II: BUPH_03119, BUPH_03252.
* 3-Oxostearoyl-[acp] => (3R)-3-Hydroxyoctadecanoyl-[acyl-carrier protein]. 3-Oxostearoyl-[acp] + NADPH + H+ <=> (3R)-3-Hydroxyoctadecanoyl-[acyl-carrier protein] + NADP+ (R07763, EC 1.1.1.100). Catalysed by 3-oxoacyl-[acyl-carrier protein] reductase: BUPH_00940, BUPH_00957, BUPH_01772, BUPH_01940, BUPH_02082, BUPH_03121, BUPH_03253, yhdF, BUPH_04924, BUPH_04941, BUPH_05199, BUPH_05336, BUPH_06491.
* (3R)-3-Hydroxyoctadecanoyl-[acyl-carrier protein] => (2E)-Octadecenoyl-[acp]. (3R)-3-Hydroxyoctadecanoyl-[acyl-carrier protein] <=> (2E)-Octadecenoyl-[acp] + H2O (R07764, EC 2.3.1.-, 4.2.1.-). Catalysed by 3-hydroxyacyl-[acyl-carrier-protein] dehydratase: BUPH_02723.
* Links Stearoyl-CoA and Oleoyl-CoA. Stearoyl-CoA + 2 Ferrocytochrome b5 + Oxygen + 2 H+ <=> Oleoyl-CoA + 2 Ferricytochrome b5 + 2 H2O (R02222, EC 1.14.19.1). Catalysed by stearoyl-CoA desaturase (Delta-9 desaturase): BUPH_03337.

Modules complete in this genome:
* beta-Oxidation, acyl-CoA synthesis (M00086)
* Fatty acid biosynthesis, initiation (M00082)
* Fatty acid biosynthesis, elongation (M00083)
* beta-Oxidation (M00087)

Related pathways:
* Citrate cycle (TCA cycle)
